Betaproteobacteria_bacterium (AuReMe/HoloInteract): biotin-carboxyl carrier protein assembly
Organism: Betaproteobacteria bacterium
4 reactions and 5 genes.

reaction | equation | compartment | EC | gene rule | PMID
BIOTINLIG-RXN: biotin--[acetyl-CoA-carboxylase] ligase | a [biotin carboxyl-carrier protein]-L-lysine + biotin + ATP => diphosphate + AMP + a [biotin carboxyl-carrier protein]-N6-biotinyl-L-lysine + H+ | cytosol | - | IPN24_07270 | -
RXN-7101 | 2 a [biotin carboxyl-carrier protein]-N6-biotinyl-L-lysine => a [biotin carboxyl-carrier-protein dimer]-N6-biotinyl-L-lysine | cytosol | - | - | -
BIOTIN-CARBOXYL-RXN: acetyl-CoA carboxylase biotin carboxylase subunit | hydrogencarbonate + a [biotin carboxyl-carrier-protein dimer]-N6-biotinyl-L-lysine + ATP => phosphate + a [carboxyl-carrier protein dimer]-N6-carboxybiotinyl-L-lysine + ADP + H+ | cytosol | - | (IPN24_19715) or (IPN24_06395) or (IPN24_12955) | -
RXN0-5055: acetyl-CoA carboxylase carboxyltransferase subunit beta | acetyl-CoA + a [carboxyl-carrier protein dimer]-N6-carboxybiotinyl-L-lysine => malonyl-CoA + a [biotin carboxyl-carrier-protein dimer]-N6-biotinyl-L-lysine | cytosol | - | IPN24_13215 | -